A KEGG organism pathway
Organism: Helicobacter pylori ELS37 (Prokaryotes > Bacteria > Campylobacterota > Helicobacter)
Derived from the reference map by orthology, which does not show that the pathway is active here.

Reaction sequence 1:
1. Phosphoenolpyruvate + D-Erythrose 4-phosphate => 2-Dehydro-3-deoxy-D-arabino-heptonate 7-phosphate. Phosphoenolpyruvate + D-Erythrose 4-phosphate + H2O <=> 2-Dehydro-3-deoxy-D-arabino-heptonate 7-phosphate + Orthophosphate (R01826, EC 2.5.1.54). Catalysed by 3-deoxy-7-phosphoheptulonate synthase: HPELS_00680.
2. 2-Dehydro-3-deoxy-D-arabino-heptonate 7-phosphate => 3-Dehydroquinate. 2-Dehydro-3-deoxy-D-arabino-heptonate 7-phosphate <=> 3-Dehydroquinate + Orthophosphate (R03083, EC 4.2.3.4). Catalysed by 3-dehydroquinate synthase: aroB (HPELS_05330).
3. 3-Dehydroquinate <=> 3-Dehydroshikimate. 3-Dehydroquinate <=> 3-Dehydroshikimate + H2O (R03084, EC 4.2.1.10). Catalysed by 3-dehydroquinate dehydratase II: HPELS_04695.
4. 3-Dehydroshikimate <=> Shikimate. Shikimate + NADP+ <=> 3-Dehydroshikimate + NADPH + H+ (R02413, EC 1.1.1.25). Catalysed by shikimate dehydrogenase: aroE (HPELS_06495).
5. Shikimate => Shikimate 3-phosphate. ATP + Shikimate <=> ADP + Shikimate 3-phosphate (R02412, EC 2.7.1.71). Catalysed by shikimate kinase: aroK (HPELS_00800).
6. Shikimate 3-phosphate <=> 5-O-(1-Carboxyvinyl)-3-phosphoshikimate. Phosphoenolpyruvate + Shikimate 3-phosphate <=> Orthophosphate + 5-O-(1-Carboxyvinyl)-3-phosphoshikimate (R03460, EC 2.5.1.19). Catalysed by 3-phosphoshikimate 1-carboxyvinyltransferase: HPELS_01430.
7. 5-O-(1-Carboxyvinyl)-3-phosphoshikimate => Chorismate. 5-O-(1-Carboxyvinyl)-3-phosphoshikimate <=> Chorismate + Orthophosphate (R01714, EC 4.2.3.5). Catalysed by chorismate synthase: HPELS_03215.

Reaction sequence 2:
1. Chorismate => Anthranilate. Chorismate + Ammonia <=> Anthranilate + Pyruvate + H2O (R00985, EC 4.1.3.27). Catalysed by anthranilate synthase component I: HPELS_06660; anthranilate synthase component II: HPELS_06655. Alternatively: Chorismate + L-Glutamine <=> Anthranilate + Pyruvate + L-Glutamate (R00986, EC 4.1.3.27). Catalysed by anthranilate synthase component I: HPELS_06660; anthranilate synthase component II: HPELS_06655.
2. Anthranilate <=> N-(5-Phospho-D-ribosyl)anthranilate. N-(5-Phospho-D-ribosyl)anthranilate + Diphosphate <=> Anthranilate + 5-Phospho-alpha-D-ribose 1-diphosphate (R01073, EC 2.4.2.18). Catalysed by anthranilate phosphoribosyltransferase: trpD (HPELS_06650).
3. N-(5-Phospho-D-ribosyl)anthranilate <=> 1-(2-Carboxyphenylamino)-1-deoxy-D-ribulose 5-phosphate (R03509, EC 5.3.1.24). Catalysed by indole-3-glycerol phosphate synthase / phosphoribosylanthranilate isomerase: HPELS_06645.
4. 1-(2-Carboxyphenylamino)-1-deoxy-D-ribulose 5-phosphate <=> Indoleglycerol phosphate. 1-(2-Carboxyphenylamino)-1-deoxy-D-ribulose 5-phosphate <=> Indoleglycerol phosphate + CO2 + H2O (R03508, EC 4.1.1.48). Catalysed by indole-3-glycerol phosphate synthase: HPELS_05365; indole-3-glycerol phosphate synthase / phosphoribosylanthranilate isomerase: HPELS_06645.
5. Indoleglycerol phosphate <=> L-Tryptophan. L-Serine + Indoleglycerol phosphate <=> L-Tryptophan + D-Glyceraldehyde 3-phosphate + H2O (R02722, EC 4.2.1.20). Catalysed by tryptophan synthase alpha chain: trpA (HPELS_06635); tryptophan synthase beta chain: HPELS_06640.

Reaction sequence 3:
1. Chorismate <=> Prephenate (R01715, EC 5.4.99.5). Catalysed by chorismate mutase: HPELS_05285.
2. Prephenate <=> 3-(4-Hydroxyphenyl)pyruvate. Prephenate + NAD+ <=> 3-(4-Hydroxyphenyl)pyruvate + CO2 + NADH + H+ (R01728, EC 1.3.1.12). Catalysed by prephenate dehydrogenase: HPELS_07170.
3. 3-(4-Hydroxyphenyl)pyruvate <=> L-Tyrosine. L-Tyrosine + 2-Oxoglutarate <=> 3-(4-Hydroxyphenyl)pyruvate + L-Glutamate (R00734, EC 2.6.1.1). Catalysed by aspartate aminotransferase: HPELS_03175.

Further reactions:
- Phenylpyruvate <=> L-Phenylalanine. L-Phenylalanine + 2-Oxoglutarate <=> Phenylpyruvate + L-Glutamate (R00694, EC 2.6.1.1). Catalysed by aspartate aminotransferase: HPELS_03175.
- Indoleglycerol phosphate <=> Indole. Indoleglycerol phosphate <=> Indole + D-Glyceraldehyde 3-phosphate (R02340, EC 4.2.1.20). Catalysed by tryptophan synthase alpha chain: trpA; tryptophan synthase beta chain: HPELS_06640.
- Indole => L-Tryptophan. L-Serine + Indole <=> L-Tryptophan + H2O (R00674, EC 4.2.1.20). Catalysed by tryptophan synthase alpha chain: trpA; tryptophan synthase beta chain: HPELS_06640.

Name of this pathway: Phenylalanine, tyrosine and tryptophan biosynthesis - Helicobacter pylori ELS37
KEGG pathway hpe00400
Class: Metabolism > Amino acid metabolism

Modules complete in this genome:
- Shikimate pathway, phosphoenolpyruvate + erythrose-4P => chorismate (M00022)
- Tryptophan biosynthesis, chorismate => tryptophan (M00023)
